Metabolic pathways - Novosphingobium sp. PP1Y (part 5 of 10)
KEGG pathway npp01100
Organism: Novosphingobium sp. PP1Y (Prokaryotes > Bacteria > Alphaproteobacteria > Novosphingobium)
Genes are placed on KEGG's reference pathway by orthology. The organism may not use every step.

Benzoate degradation, benzoate => catechol / methylbenzoate => methylcatechol (module M00551, partly present):
(1) Benzoate <=> (1R,6S)-1,6-Dihydroxycyclohexa-2,4-diene-1-carboxylate. Benzoate + NADH + H+ + Oxygen <=> (1R,6S)-1,6-Dihydroxycyclohexa-2,4-diene-1-carboxylate + NAD+ (R05621, EC 1.14.12.10). Catalysed by benzoate/toluate 1,2-dioxygenase subunit alpha: PP1Y_AT15610, PP1Y_AT31674, PP1Y_Mpl8190; benzoate/toluate 1,2-dioxygenase subunit beta: PP1Y_AT15621, PP1Y_AT31667, PP1Y_Mpl8184.
(2) (1R,6S)-1,6-Dihydroxycyclohexa-2,4-diene-1-carboxylate <=> Catechol. (1R,6S)-1,6-Dihydroxycyclohexa-2,4-diene-1-carboxylate + NAD+ <=> Catechol + NADH + CO2 + H+ (R00813, EC 1.3.1.25). Catalysed by dihydroxycyclohexadiene carboxylate dehydrogenase: PP1Y_AT15839, PP1Y_AT31260.
(3) New starting compound: Toluate <=> cis-1,2-Dihydroxy-4-methylcyclohexa-3,5-diene-1-carboxylate. Toluate + Oxygen + NADH + H+ <=> cis-1,2-Dihydroxy-4-methylcyclohexa-3,5-diene-1-carboxylate + NAD+ (R05290, EC 1.14.12.-). Catalysed by benzoate/toluate 1,2-dioxygenase subunit alpha: PP1Y_AT15610, PP1Y_AT31674, PP1Y_Mpl8190; benzoate/toluate 1,2-dioxygenase subunit beta: PP1Y_AT15621, PP1Y_AT31667, PP1Y_Mpl8184.
(4) cis-1,2-Dihydroxy-4-methylcyclohexa-3,5-diene-1-carboxylate <=> 4-Methylcatechol. cis-1,2-Dihydroxy-4-methylcyclohexa-3,5-diene-1-carboxylate + NAD+ <=> 4-Methylcatechol + CO2 + NADH + H+ (R05292, EC 1.3.1.67). Catalysed by dihydroxycyclohexadiene carboxylate dehydrogenase: PP1Y_AT15839, PP1Y_AT31260.
(5) New starting compound: o-Toluate <=> 1,2-Dihydroxy-6-methylcyclohexa-3,5-dienecarboxylate. o-Toluate + Oxygen + NADH + H+ <=> 1,2-Dihydroxy-6-methylcyclohexa-3,5-dienecarboxylate + NAD+ (R05428, EC 1.14.12.-). Catalysed by benzoate/toluate 1,2-dioxygenase subunit alpha: PP1Y_AT15610, PP1Y_AT31674, PP1Y_Mpl8190; benzoate/toluate 1,2-dioxygenase subunit beta: PP1Y_AT15621, PP1Y_AT31667, PP1Y_Mpl8184.
(6) 1,2-Dihydroxy-6-methylcyclohexa-3,5-dienecarboxylate <=> 2,3-Dihydroxytoluene. 1,2-Dihydroxy-6-methylcyclohexa-3,5-dienecarboxylate + NAD+ <=> 2,3-Dihydroxytoluene + NADH + CO2 + H+ (R05314, EC 1.3.1.68). Catalysed by dihydroxycyclohexadiene carboxylate dehydrogenase: PP1Y_AT15839, PP1Y_AT31260.
(7) New starting compound: m-Methylbenzoate <=> 1,6-Dihydroxy-5-methylcyclohexa-2,4-dienecarboxylate. m-Methylbenzoate + NADH + Oxygen + H+ <=> 1,6-Dihydroxy-5-methylcyclohexa-2,4-dienecarboxylate + NAD+ (R05665, EC 1.14.12.-). Catalysed by benzoate/toluate 1,2-dioxygenase subunit alpha: PP1Y_AT15610, PP1Y_AT31674, PP1Y_Mpl8190; benzoate/toluate 1,2-dioxygenase subunit beta: PP1Y_AT15621, PP1Y_AT31667, PP1Y_Mpl8184.
(8) 1,6-Dihydroxy-5-methylcyclohexa-2,4-dienecarboxylate <=> 2,3-Dihydroxytoluene. 1,6-Dihydroxy-5-methylcyclohexa-2,4-dienecarboxylate + NAD+ <=> 2,3-Dihydroxytoluene + CO2 + NADH + H+ (R05309, EC 1.3.1.-). Catalysed by dihydroxycyclohexadiene carboxylate dehydrogenase: PP1Y_AT15839, PP1Y_AT31260.

Pimeloyl-ACP biosynthesis, BioC-BioH pathway, malonyl-ACP => pimeloyl-ACP (module M00572, partly present):
(1) Malonyl-[acyl-carrier protein] <=> Malonyl-[acp] methyl ester. Reaction R09543. No gene is listed for this step.
(2) Malonyl-[acp] methyl ester <=> 3-Ketoglutaryl-[acp] methyl ester. Malonyl-[acp] methyl ester + Malonyl-[acyl-carrier protein] <=> 3-Ketoglutaryl-[acp] methyl ester + CO2 + Acyl-carrier protein (R10115, EC 2.3.1.179). Catalysed by 3-oxoacyl-[acyl-carrier-protein] synthase II: PP1Y_AT14469.
(3) 3-Ketoglutaryl-[acp] methyl ester <=> 3-Hydroxyglutaryl-[acp] methyl ester. 3-Ketoglutaryl-[acp] methyl ester + NADPH + H+ <=> 3-Hydroxyglutaryl-[acp] methyl ester + NADP+ (R10116, EC 1.1.1.100). Catalysed by 3-oxoacyl-[acyl-carrier protein] reductase: PP1Y_AT10488, PP1Y_AT18239, PP1Y_AT21263, PP1Y_Mpl204, PP1Y_Mpl2964, PP1Y_Mpl3588.
(4) 3-Hydroxyglutaryl-[acp] methyl ester <=> Enoylglutaryl-[acp] methyl ester. 3-Hydroxyglutaryl-[acp] methyl ester <=> Enoylglutaryl-[acp] methyl ester + H2O (R10117, EC 4.2.1.59). Catalysed by 3-hydroxyacyl-[acyl-carrier-protein] dehydratase: PP1Y_AT14202.
(5) Enoylglutaryl-[acp] methyl ester <=> Glutaryl-[acp] methyl ester. Enoylglutaryl-[acp] methyl ester + NADPH + H+ <=> Glutaryl-[acp] methyl ester + NADP+ (R10118, EC 1.3.1.10). Catalysed by enoyl-[acyl-carrier protein] reductase I: PP1Y_AT590.
(6) Glutaryl-[acp] methyl ester <=> 3-Ketopimeloyl-[acp] methyl ester. Glutaryl-[acp] methyl ester + Malonyl-[acyl-carrier protein] <=> 3-Ketopimeloyl-[acp] methyl ester + CO2 + Acyl-carrier protein (R10119, EC 2.3.1.179). Catalysed by 3-oxoacyl-[acyl-carrier-protein] synthase II: PP1Y_AT14469.
(7) 3-Ketopimeloyl-[acp] methyl ester <=> 3-Hydroxypimeloyl-[acp] methyl ester. 3-Ketopimeloyl-[acp] methyl ester + NADPH + H+ <=> 3-Hydroxypimeloyl-[acp] methyl ester + NADP+ (R10120, EC 1.1.1.100). Catalysed by 3-oxoacyl-[acyl-carrier protein] reductase: PP1Y_AT10488, PP1Y_AT18239, PP1Y_AT21263, PP1Y_Mpl204, PP1Y_Mpl2964, PP1Y_Mpl3588.
(8) 3-Hydroxypimeloyl-[acp] methyl ester <=> Enoylpimeloyl-[acp] methyl ester. 3-Hydroxypimeloyl-[acp] methyl ester <=> Enoylpimeloyl-[acp] methyl ester + H2O (R10121, EC 4.2.1.59). Catalysed by 3-hydroxyacyl-[acyl-carrier-protein] dehydratase: PP1Y_AT14202.
(9) Enoylpimeloyl-[acp] methyl ester <=> Pimeloyl-[acyl-carrier protein] methyl ester. Enoylpimeloyl-[acp] methyl ester + NADPH + H+ <=> Pimeloyl-[acyl-carrier protein] methyl ester + NADP+ (R10122, EC 1.3.1.10). Catalysed by enoyl-[acyl-carrier protein] reductase I: PP1Y_AT590.
(10) Pimeloyl-[acyl-carrier protein] methyl ester <=> Pimeloyl-[acyl-carrier protein]. Reaction R09725. No gene is listed for this step.

De novo pyrimidine biosynthesis, glutamine (+ PRPP) => UMP (module M00051, partly present):
(1) L-Glutamine <=> Carbamoyl phosphate. 2 ATP + L-Glutamine + HCO3- + H2O <=> 2 ADP + Orthophosphate + L-Glutamate + Carbamoyl phosphate (R00575, EC 6.3.5.5). Catalysed by carbamoyl-phosphate synthase large subunit: PP1Y_AT24915; carbamoyl-phosphate synthase small subunit: PP1Y_AT24898.
(2) Carbamoyl phosphate <=> N-Carbamoyl-L-aspartate. Carbamoyl phosphate + L-Aspartate <=> Orthophosphate + N-Carbamoyl-L-aspartate (R01397, EC 2.1.3.2). Catalysed by aspartate carbamoyltransferase catalytic subunit: PP1Y_AT18619, PP1Y_AT9487.
(3) N-Carbamoyl-L-aspartate <=> (S)-Dihydroorotate. (S)-Dihydroorotate + H2O <=> N-Carbamoyl-L-aspartate (R01993, EC 3.5.2.3). Catalysed by dihydroorotase: PP1Y_AT18608, PP1Y_AT4931.
(4) (S)-Dihydroorotate <=> Orotate. (S)-Dihydroorotate + Fumarate <=> Orotate + Succinate (R01867, EC 1.3.98.1). Catalysed by dihydroorotate dehydrogenase (fumarate): PP1Y_AT22953. Alternatively: (S)-Dihydroorotate + Quinone <=> Orotate + Hydroquinone (R01868, EC 1.3.5.2). Catalysed by dihydroorotate dehydrogenase: PP1Y_AT36872.
(5) Orotate + 5-Phospho-alpha-D-ribose 1-diphosphate <=> Orotidine 5'-phosphate. Orotidine 5'-phosphate + Diphosphate <=> Orotate + 5-Phospho-alpha-D-ribose 1-diphosphate (R01870, EC 2.4.2.10). Catalysed by orotate phosphoribosyltransferase: PP1Y_AT4735.
(6) Orotidine 5'-phosphate <=> UMP. Orotidine 5'-phosphate <=> UMP + CO2 (R00965, EC 4.1.1.23). Catalysed by orotidine-5'-phosphate decarboxylase: PP1Y_AT30203.

Ubiquinone biosynthesis, prokaryotes, chorismate (+ polyprenyl-PP) => ubiquinol (module M00117, partly present):
(1) Chorismate <=> 4-Hydroxybenzoate. Reaction R01302. No gene is listed for this step.
(2) 4-Hydroxybenzoate + all-trans-Polyprenyl diphosphate <=> 4-Hydroxy-3-polyprenylbenzoate. all-trans-Polyprenyl diphosphate + 4-Hydroxybenzoate <=> 4-Hydroxy-3-polyprenylbenzoate + Diphosphate (R05000, EC 2.5.1.39). Catalysed by 4-hydroxybenzoate polyprenyltransferase: PP1Y_AT5064.
(3) 4-Hydroxy-3-polyprenylbenzoate <=> 2-Polyprenylphenol. 2-Polyprenylphenol + CO2 <=> 4-Hydroxy-3-polyprenylbenzoate (R04985, EC 4.1.1.98). Catalysed by flavin prenyltransferase: PP1Y_AT15513, PP1Y_AT31775.
(4) 2-Polyprenylphenol <=> 2-Polyprenyl-6-hydroxyphenol. Reaction R08768. No gene is listed for this step.
(5) 2-Polyprenyl-6-hydroxyphenol <=> 2-Polyprenyl-6-methoxyphenol. 2-Polyprenyl-6-hydroxyphenol + S-Adenosyl-L-methionine <=> 2-Polyprenyl-6-methoxyphenol + S-Adenosyl-L-homocysteine (R08769, EC 2.1.1.222). Catalysed by 2-polyprenyl-6-hydroxyphenyl methylase / 3-demethylubiquinone-9 3-methyltransferase: PP1Y_AT33623.
(6) 2-Polyprenyl-6-methoxyphenol <=> 2-Methoxy-6-all-trans-polyprenyl-1,4-benzoquinol. 2-Polyprenyl-6-methoxyphenol + Oxygen <=> 2-Methoxy-6-all-trans-polyprenyl-1,4-benzoquinol + H2O (R12658, EC 1.14.13.-). Catalysed by 2-octaprenyl-6-methoxyphenol hydroxylase: PP1Y_AT34192.
(7) 2-Methoxy-6-all-trans-polyprenyl-1,4-benzoquinol <=> 5-Methoxy-2-methyl-3-(all-trans-polyprenyl)benzene-1,4-diol. S-Adenosyl-L-methionine + 2-Methoxy-6-all-trans-polyprenyl-1,4-benzoquinol <=> S-Adenosyl-L-homocysteine + 5-Methoxy-2-methyl-3-(all-trans-polyprenyl)benzene-1,4-diol (R09737, EC 2.1.1.201). Catalysed by demethylmenaquinone methyltransferase / 2-methoxy-6-polyprenyl-1,4-benzoquinol methylase: PP1Y_AT33818.
(8) 5-Methoxy-2-methyl-3-(all-trans-polyprenyl)benzene-1,4-diol <=> 3-Demethylubiquinol. 5-Methoxy-2-methyl-3-(all-trans-polyprenyl)benzene-1,4-diol + Reduced acceptor + Oxygen <=> 3-Demethylubiquinol + Acceptor + H2O (R12067, EC 1.14.99.60). Catalysed by 3-demethoxyubiquinol 3-hydroxylase: PP1Y_AT604.
(9) 3-Demethylubiquinol <=> Ubiquinol. S-Adenosyl-L-methionine + 3-Demethylubiquinol <=> S-Adenosyl-L-homocysteine + Ubiquinol (R12657, EC 2.1.1.64). Catalysed by 2-polyprenyl-6-hydroxyphenyl methylase / 3-demethylubiquinone-9 3-methyltransferase: PP1Y_AT33623.

Ethylmalonyl pathway (module M00373, partly present):
(1) Acetyl-CoA <=> Acetoacetyl-CoA. Reaction R00238 (PP1Y_AT12778, PP1Y_AT27433, PP1Y_AT29734, PP1Y_AT31387, PP1Y_AT31984, PP1Y_Mpl2944, PP1Y_Mpl2994, PP1Y_AT34684), as in step 28 of module M00087.
(2) Acetoacetyl-CoA <=> (R)-3-Hydroxybutanoyl-CoA. (R)-3-Hydroxybutanoyl-CoA + NADP+ <=> Acetoacetyl-CoA + NADPH + H+ (R01977, EC 1.1.1.36). Catalysed by acetoacetyl-CoA reductase: PP1Y_AT785, PP1Y_Lpl1399.
(3) (R)-3-Hydroxybutanoyl-CoA <=> Crotonoyl-CoA. Reaction R03027. No gene is listed for this step.
(4) Crotonoyl-CoA <=> (2S)-Ethylmalonyl-CoA. Reaction R09291. No gene is listed for this step.
(5) (2S)-Ethylmalonyl-CoA <=> (2R)-Ethylmalonyl-CoA (R09979, EC 5.1.99.1). Catalysed by methylmalonyl-CoA/ethylmalonyl-CoA epimerase: PP1Y_AT29728.
(6) (2R)-Ethylmalonyl-CoA <=> (2S)-Methylsuccinyl-CoA. Reaction R09292. No gene is listed for this step.
(7) (2S)-Methylsuccinyl-CoA <=> 2-Methylfumaryl-CoA. (2S)-Methylsuccinyl-CoA + Electron-transferring flavoprotein <=> 2-Methylfumaryl-CoA + Reduced electron-transferring flavoprotein (R09293, EC 1.3.8.12). Catalysed by (2S)-methylsuccinyl-CoA dehydrogenase: PP1Y_AT31373, PP1Y_AT31999.
(8) 2-Methylfumaryl-CoA <=> L-erythro-3-Methylmalyl-CoA. Reaction R05076. No gene is listed for this step.
(9) L-erythro-3-Methylmalyl-CoA <=> Propanoyl-CoA + Glyoxylate. Reaction R00934. No gene is listed for this step.
(10) Glyoxylate <=> L-Malyl-CoA. Reaction R00473. No gene is listed for this step.
(11) L-Malyl-CoA <=> (S)-Malate. Reaction R10612. No gene is listed for this step.
(12) From the product of step 9: Propanoyl-CoA <=> (S)-Methylmalonyl-CoA. Reaction R01859 (PP1Y_AT29672, PP1Y_AT29745), as in step 1 of module M00741.
(13) (S)-Methylmalonyl-CoA <=> (R)-Methylmalonyl-CoA. Reaction R02765 (PP1Y_AT29728), as in step 2 of module M00741.
(14) (R)-Methylmalonyl-CoA <=> Succinyl-CoA. Reaction R00833 (PP1Y_AT29712), as in step 3 of module M00741.

PreQ1 biosynthesis, GTP => 7-Aminomethyl-7-deazaguanine (module M00988, partly present):
(1) GTP <=> Formamidopyrimidine nucleoside triphosphate. Reaction R00428 (PP1Y_AT29516), as in step 1 of module M00126.
(2) Formamidopyrimidine nucleoside triphosphate <=> 2,5-Diaminopyrimidine nucleoside triphosphate. Reaction R05046 (PP1Y_AT29516), as in step 2 of module M00126.
(3) 2,5-Diaminopyrimidine nucleoside triphosphate <=> 2,5-Diamino-6-(5'-triphosphoryl-3',4'-trihydroxy-2'-oxopentyl)-amino-4-oxopyrimidine. Reaction R05048 (PP1Y_AT29516), as in step 3 of module M00126.
(4) 2,5-Diamino-6-(5'-triphosphoryl-3',4'-trihydroxy-2'-oxopentyl)-amino-4-oxopyrimidine <=> 7,8-Dihydroneopterin 3'-triphosphate. Reaction R04639 (PP1Y_AT29516), as in step 4 of module M00126.
(5) 7,8-Dihydroneopterin 3'-triphosphate <=> 6-Carboxy-5,6,7,8-tetrahydropterin. Reaction R09959. No gene is listed for this step.
(6) 6-Carboxy-5,6,7,8-tetrahydropterin <=> 7-Carboxy-7-carbaguanine. 6-Carboxy-5,6,7,8-tetrahydropterin <=> 7-Carboxy-7-carbaguanine + Ammonia (R10002, EC 4.3.99.3). Catalysed by 7-carboxy-7-deazaguanine synthase: PP1Y_AT18870.
(7) 7-Carboxy-7-carbaguanine <=> 7-Cyano-7-carbaguanine. 2 ATP + Ammonia + 7-Carboxy-7-carbaguanine <=> 2 AMP + 2 Diphosphate + 7-Cyano-7-carbaguanine (R09978, EC 6.3.4.20). Catalysed by 7-cyano-7-deazaguanine synthase: PP1Y_AT35671.
(8) 7-Cyano-7-carbaguanine <=> 7-Aminomethyl-7-carbaguanine. 7-Aminomethyl-7-carbaguanine + 2 NADP+ <=> 7-Cyano-7-carbaguanine + 2 NADPH + 2 H+ (R07605, EC 1.7.1.13). Catalysed by 7-cyano-7-deazaguanine reductase: PP1Y_AT9678.

Thiamine biosynthesis, prokaryotes, AIR (+ DXP/tyrosine) => TMP/TPP (module M00127, partly present):
(1) Sulfur-carrier protein <=> Adenylyl-[sulfur-carrier protein]. Reaction R07459. No gene is listed for this step.
(2) Adenylyl-[sulfur-carrier protein] <=> Thiocarboxy-[sulfur-carrier protein]. Reaction R07461. No gene is listed for this step.
(3) New starting compound: L-Tyrosine <=> Iminoglycine. Reaction R10246. No gene is listed for this step.
(4) 1-Deoxy-D-xylulose 5-phosphate + Iminoglycine + Thiocarboxy-[sulfur-carrier protein] <=> 2-[(2R,5Z)-2-Carboxy-4-methylthiazol-5(2H)-ylidene]ethyl phosphate. 1-Deoxy-D-xylulose 5-phosphate + Iminoglycine + Thiocarboxy-[sulfur-carrier protein] <=> 2-[(2R,5Z)-2-Carboxy-4-methylthiazol-5(2H)-ylidene]ethyl phosphate + Sulfur-carrier protein + 2 H2O (R10247, EC 2.8.1.10). Catalysed by thiazole synthase: PP1Y_AT36823.
(5) 2-[(2R,5Z)-2-Carboxy-4-methylthiazol-5(2H)-ylidene]ethyl phosphate <=> 2-(2-Carboxy-4-methylthiazol-5-yl)ethyl phosphate. Reaction R09977. No gene is listed for this step.
(6) New starting compound: Aminoimidazole ribotide <=> 4-Amino-2-methyl-5-(phosphooxymethyl)pyrimidine. Aminoimidazole ribotide + S-Adenosyl-L-methionine <=> 4-Amino-2-methyl-5-(phosphooxymethyl)pyrimidine + 5'-Deoxyadenosine + L-Methionine + Formate + CO (R03472, EC 4.1.99.17). Catalysed by phosphomethylpyrimidine synthase: PP1Y_AT8351.
(7) 4-Amino-2-methyl-5-(phosphooxymethyl)pyrimidine <=> 4-Amino-5-hydroxymethyl-2-methylpyrimidine diphosphate. ATP + 4-Amino-2-methyl-5-(phosphooxymethyl)pyrimidine <=> ADP + 4-Amino-5-hydroxymethyl-2-methylpyrimidine diphosphate (R04509, EC 2.7.4.7). Catalysed by hydroxymethylpyrimidine/phosphomethylpyrimidine kinase: PP1Y_AT2184.
(8) 4-Amino-5-hydroxymethyl-2-methylpyrimidine diphosphate + 2-(2-Carboxy-4-methylthiazol-5-yl)ethyl phosphate <=> Thiamin monophosphate. 4-Amino-5-hydroxymethyl-2-methylpyrimidine diphosphate + 2-(2-Carboxy-4-methylthiazol-5-yl)ethyl phosphate <=> Thiamin monophosphate + Diphosphate + CO2 (R10712, EC 2.5.1.3). Catalysed by thiamine-phosphate pyrophosphorylase: PP1Y_AT28704.
(9) Thiamin monophosphate <=> Thiamin diphosphate. ATP + Thiamin monophosphate <=> ADP + Thiamin diphosphate (R00617, EC 2.7.4.16). Catalysed by thiamine-monophosphate kinase: PP1Y_AT28451.

Pyridoxal phosphate biosynthesis, erythrose-4P => pyridoxal-P (module M00124, partly present):
(1) D-Erythrose 4-phosphate <=> 4-Phospho-D-erythronate. Reaction R01825. No gene is listed for this step.
(2) 4-Phospho-D-erythronate <=> 2-Oxo-3-hydroxy-4-phosphobutanoate. Reaction R04210. No gene is listed for this step.
(3) 2-Oxo-3-hydroxy-4-phosphobutanoate <=> O-Phospho-4-hydroxy-L-threonine. O-Phospho-4-hydroxy-L-threonine + 2-Oxoglutarate <=> 2-Oxo-3-hydroxy-4-phosphobutanoate + L-Glutamate (R05085, EC 2.6.1.52). Catalysed by phosphoserine aminotransferase: PP1Y_AT19485.
(4) O-Phospho-4-hydroxy-L-threonine <=> 2-Amino-3-oxo-4-phosphonooxybutyrate. O-Phospho-4-hydroxy-L-threonine + NAD+ <=> 2-Amino-3-oxo-4-phosphonooxybutyrate + NADH + H+ (R05681, EC 1.1.1.262). Catalysed by 4-hydroxythreonine-4-phosphate dehydrogenase: PP1Y_AT20419.
(5) 2-Amino-3-oxo-4-phosphonooxybutyrate <=> 3-Amino-2-oxopropyl phosphate. 2-Amino-3-oxo-4-phosphonooxybutyrate <=> 3-Amino-2-oxopropyl phosphate + CO2 (R07406, EC 1.1.1.262). Catalysed by 4-hydroxythreonine-4-phosphate dehydrogenase: PP1Y_AT20419.
(6) 3-Amino-2-oxopropyl phosphate <=> Pyridoxine phosphate. 3-Amino-2-oxopropyl phosphate + 1-Deoxy-D-xylulose 5-phosphate <=> Pyridoxine phosphate + Orthophosphate + 2 H2O (R05838, EC 2.6.99.2). Catalysed by pyridoxine 5-phosphate synthase: PP1Y_AT4732.
(7) Pyridoxine phosphate <=> Pyridoxal phosphate. Pyridoxine phosphate + Oxygen <=> Hydrogen peroxide + Pyridoxal phosphate (R00278, EC 1.4.3.5). Catalysed by pyridoxamine 5'-phosphate oxidase: PP1Y_AT563.

Trans-cinnamate degradation, trans-cinnamate => acetyl-CoA (module M00545, partly present):
(1) trans-Cinnamate <=> cis-3-(3-Carboxyethenyl)-3,5-cyclohexadiene-1,2-diol. trans-Cinnamate + Oxygen + NADH + H+ <=> cis-3-(3-Carboxyethenyl)-3,5-cyclohexadiene-1,2-diol + NAD+ (R06783, EC 1.14.12.19). Catalysed by 3-phenylpropionate/trans-cinnamate dioxygenase ferredoxin reductase component: PP1Y_AT15827, PP1Y_AT1991, PP1Y_AT31272.
(2) cis-3-(3-Carboxyethenyl)-3,5-cyclohexadiene-1,2-diol <=> trans-2,3-Dihydroxycinnamate. Reaction R06785. No gene is listed for this step.
(3) From the substrate of step 1: trans-Cinnamate <=> trans-3-Hydroxycinnamate. Reaction R06781. No gene is listed for this step.
(4) trans-3-Hydroxycinnamate <=> trans-2,3-Dihydroxycinnamate. trans-3-Hydroxycinnamate + Oxygen + NADH + H+ <=> trans-2,3-Dihydroxycinnamate + H2O + NAD+ (R06787, EC 1.14.13.127). Catalysed by 3-(3-hydroxy-phenyl)propionate hydroxylase: PP1Y_AT10582, PP1Y_Mpl10234.
(5) trans-2,3-Dihydroxycinnamate <=> 2-Hydroxy-6-ketononatrienedioate. Reaction R06788. No gene is listed for this step.
(6) 2-Hydroxy-6-ketononatrienedioate <=> 2-Hydroxy-2,4-pentadienoate. Reaction R06789. No gene is listed for this step.
(7) 2-Hydroxy-2,4-pentadienoate <=> 4-Hydroxy-2-oxopentanoate. Reaction R02601 (PP1Y_AT15701, PP1Y_AT31588, PP1Y_AT32745, PP1Y_Mpl3103), as in step 5 of module M00569.
(8) 4-Hydroxy-2-oxopentanoate <=> Acetaldehyde. Reaction R00750 (PP1Y_AT15711, PP1Y_AT31574, PP1Y_Mpl3118, PP1Y_AT32722), as in step 6 of module M00569.
(9) Acetaldehyde <=> Acetyl-CoA. Reaction R00228 (PP1Y_AT15707, PP1Y_AT31583, PP1Y_Mpl3112, PP1Y_AT32733), as in step 7 of module M00569.

Purine degradation, xanthine => urea (module M00546, partly present):
(1) Xanthine <=> Urate. Reaction R02103 (PP1Y_AT13137, PP1Y_AT13163, PP1Y_AT13174), as in step 7 of module M00958.
(2) Urate <=> 5-Hydroxyisourate. Urate + NADH + H+ + Oxygen <=> 5-Hydroxyisourate + NAD+ + H2O (R09514, EC 1.14.13.113). Catalysed by FAD-dependent urate hydroxylase: PP1Y_Mpl6510.
(3) 5-Hydroxyisourate <=> 5-Hydroxy-2-oxo-4-ureido-2,5-dihydro-1H-imidazole-5-carboxylate. 5-Hydroxyisourate + H2O <=> 5-Hydroxy-2-oxo-4-ureido-2,5-dihydro-1H-imidazole-5-carboxylate (R06601, EC 3.5.2.17). Catalysed by 5-hydroxyisourate hydrolase: PP1Y_Mpl6524.
(4) 5-Hydroxy-2-oxo-4-ureido-2,5-dihydro-1H-imidazole-5-carboxylate <=> (S)-Allantoin. 5-Hydroxy-2-oxo-4-ureido-2,5-dihydro-1H-imidazole-5-carboxylate <=> (S)-Allantoin + CO2 (R06604, EC 4.1.1.97). Catalysed by 2-oxo-4-hydroxy-4-carboxy-5-ureidoimidazoline decarboxylase: PP1Y_Mpl6508.
(5) (S)-Allantoin <=> Allantoate. (S)-Allantoin + H2O <=> Allantoate (R02425, EC 3.5.2.5). Catalysed by allantoinase: PP1Y_Mpl6488.
(6) Allantoate <=> Urea. Reaction R02422. No gene is listed for this step.

Galactonate degradation, De Ley-Doudoroff pathway, galactonate => glycerate-3P (module M00552, partly present):
(1) D-Galactonate <=> 2-Dehydro-3-deoxy-D-galactonate. Reaction R03033. No gene is listed for this step.
(2) 2-Dehydro-3-deoxy-D-galactonate <=> 2-Dehydro-3-deoxy-6-phospho-D-galactonate. ATP + 2-Dehydro-3-deoxy-D-galactonate <=> ADP + 2-Dehydro-3-deoxy-6-phospho-D-galactonate (R03387, EC 2.7.1.58). Catalysed by 2-dehydro-3-deoxygalactonokinase: PP1Y_Mpl1291.
(3) 2-Dehydro-3-deoxy-6-phospho-D-galactonate <=> D-Glyceraldehyde 3-phosphate. 2-Dehydro-3-deoxy-6-phospho-D-galactonate <=> Pyruvate + D-Glyceraldehyde 3-phosphate (R01064, EC 4.1.2.21). Catalysed by 2-dehydro-3-deoxyphosphogalactonate aldolase: PP1Y_Mpl1302.
(4) D-Glyceraldehyde 3-phosphate <=> 3-Phospho-D-glyceroyl phosphate. Reaction R01061 (PP1Y_AT28765, PP1Y_AT23129), as in step 6 of module M00001. Alternatively: Reaction R01063 (PP1Y_AT23129), as in step 6 of module M00001.
(5) 3-Phospho-D-glyceroyl phosphate <=> 3-Phospho-D-glycerate. Reaction R01512 (PP1Y_AT22937, PP1Y_AT28745), as in step 7 of module M00001.

Methylcitrate cycle (module M00982, partly present):
(1) Oxaloacetate + Propanoyl-CoA <=> 2-Methylcitrate. Reaction R00931. No gene is listed for this step.
(2) 2-Methylcitrate <=> 2-Methyl-trans-aconitate. Reaction R11263. No gene is listed for this step.
(3) 2-Methyl-trans-aconitate <=> (Z)-But-2-ene-1,2,3-tricarboxylate. Reaction R11264. No gene is listed for this step.
(4) (Z)-But-2-ene-1,2,3-tricarboxylate <=> (2S,3R)-3-Hydroxybutane-1,2,3-tricarboxylate. (2S,3R)-3-Hydroxybutane-1,2,3-tricarboxylate <=> (Z)-But-2-ene-1,2,3-tricarboxylate + H2O (R04425, EC 4.2.1.99). Catalysed by aconitate hydratase 2 / 2-methylisocitrate dehydratase: PP1Y_AT11916; aconitate hydratase A / 2-methylisocitrate dehydratase: PP1Y_AT35121.
(5) (2S,3R)-3-Hydroxybutane-1,2,3-tricarboxylate <=> Succinate. (2S,3R)-3-Hydroxybutane-1,2,3-tricarboxylate <=> Pyruvate + Succinate (R00409, EC 4.1.3.30). Catalysed by isocitrate/methylisocitrate lyase: PP1Y_AT18131.
(6) Succinate <=> Fumarate. Reaction R02164 (PP1Y_AT30672, PP1Y_AT21737, PP1Y_AT30692, PP1Y_AT30686), as in step 8 of module M00009.
(7) Fumarate <=> (S)-Malate. Reaction R01082 (PP1Y_AT37168, PP1Y_AT4446), as in step 9 of module M00009.
(8) (S)-Malate <=> Oxaloacetate. Reaction R00342 (PP1Y_AT17313), as in step 10 of module M00009.

Ascorbate biosynthesis, animals, glucose-1P => ascorbate (module M00129, partly present):
(1) D-Glucose 1-phosphate <=> UDP-glucose. Reaction R00289 (PP1Y_AT752), as in step 1 of module M00854.
(2) UDP-glucose <=> UDP-glucuronate. Reaction R00286 (PP1Y_AT7868), as in step 1 of module M00997.
(3) UDP-glucuronate <=> beta-D-Glucuronoside. Reaction R01383. No gene is listed for this step.
(4) beta-D-Glucuronoside <=> D-Glucuronate. Reaction R01478. No gene is listed for this step.
(5) D-Glucuronate <=> L-Gulonate. L-Gulonate + NADP+ <=> D-Glucuronate + NADPH + H+ (R01481, EC 1.1.1.2). Catalysed by alcohol dehydrogenase (NADP+): PP1Y_Mpl9457.
(6) L-Gulonate <=> L-Gulono-1,4-lactone. L-Gulono-1,4-lactone + H2O <=> L-Gulonate (R02933, EC 3.1.1.17). Catalysed by gluconolactonase: PP1Y_AT20032.
(7) L-Gulono-1,4-lactone => Ascorbate. Reaction R03184 then R00647 or R10053. No gene is listed for this step.

Tyrosine degradation, tyrosine => homogentisate (module M00044, partly present):
(1) L-Tyrosine <=> 3-(4-Hydroxyphenyl)pyruvate. L-Tyrosine + 2-Oxoglutarate <=> 3-(4-Hydroxyphenyl)pyruvate + L-Glutamate (R00734, EC 2.6.1.1, 2.6.1.57, 2.6.1.9). Catalysed by aspartate aminotransferase: PP1Y_AT35386; histidinol-phosphate aminotransferase: PP1Y_AT5921; aromatic-amino-acid transaminase: PP1Y_AT12012.
(2) 3-(4-Hydroxyphenyl)pyruvate <=> Homogentisate. 3-(4-Hydroxyphenyl)pyruvate + Oxygen <=> Homogentisate + CO2 (R02521, EC 1.13.11.27). Catalysed by 4-hydroxyphenylpyruvate dioxygenase: PP1Y_AT6807.
(3) Homogentisate <=> 4-Maleylacetoacetate. Reaction R02519. No gene is listed for this step.
(4) 4-Maleylacetoacetate <=> 4-Fumarylacetoacetate (R03181, EC 5.2.1.2). Catalysed by maleylacetoacetate isomerase: PP1Y_AT1639, PP1Y_AT6822.
(5) 4-Fumarylacetoacetate <=> Acetoacetate + Fumarate. Acetoacetate + Fumarate <=> 4-Fumarylacetoacetate + H2O (R01364, EC 3.7.1.2). Catalysed by fumarylacetoacetase: PP1Y_AT12562, PP1Y_AT17927, PP1Y_AT33074; fumarylacetoacetate (FAA) hydrolase: PP1Y_Mpl4302, PP1Y_Mpl4607.

Histidine degradation, histidine => N-formiminoglutamate => glutamate (module M00045, partly present):
(1) L-Histidine <=> Urocanate. L-Histidine <=> Urocanate + Ammonia (R01168, EC 4.3.1.3). Catalysed by histidine ammonia-lyase: PP1Y_AT17599.
(2) Urocanate <=> 4-Imidazolone-5-propanoate. 4-Imidazolone-5-propanoate <=> Urocanate + H2O (R02914, EC 4.2.1.49). Catalysed by urocanate hydratase: PP1Y_AT17577.
(3) 4-Imidazolone-5-propanoate <=> N-Formimino-L-glutamate. Reaction R02288. No gene is listed for this step.
(4) N-Formimino-L-glutamate <=> N-Formyl-L-glutamate. N-Formimino-L-glutamate + H2O <=> N-Formyl-L-glutamate + Ammonia (R02286, EC 3.5.3.13). Catalysed by formimidoylglutamate deiminase: PP1Y_AT17625.
(5) N-Formyl-L-glutamate <=> L-Glutamate. N-Formyl-L-glutamate + H2O <=> Formate + L-Glutamate (R00525, EC 3.5.1.68). Catalysed by N-formylglutamate deformylase: PP1Y_AT17591.

Pantothenate biosynthesis, valine/L-aspartate => pantothenate (module M00119, partly present):
(1) L-Valine <=> 3-Methyl-2-oxobutanoic acid. Reaction R01214 (PP1Y_AT20098), as in step 5 of module M00019.
(2) 3-Methyl-2-oxobutanoic acid <=> 2-Dehydropantoate. 5,10-Methylenetetrahydrofolate + 3-Methyl-2-oxobutanoic acid + H2O <=> Tetrahydrofolate + 2-Dehydropantoate (R01226, EC 2.1.2.11). Catalysed by 3-methyl-2-oxobutanoate hydroxymethyltransferase: PP1Y_AT21993.
(3) 2-Dehydropantoate <=> (R)-Pantoate. (R)-Pantoate + NADP+ <=> 2-Dehydropantoate + NADPH + H+ (R02472, EC 1.1.1.169). Catalysed by 2-dehydropantoate 2-reductase: PP1Y_AT16053, PP1Y_AT31132, PP1Y_Mpl8257.
(4) New starting compound: L-Aspartate <=> beta-Alanine. Reaction R00489. No gene is listed for this step.
(5) (R)-Pantoate + beta-Alanine <=> Pantothenate. ATP + (R)-Pantoate + beta-Alanine <=> AMP + Diphosphate + Pantothenate (R02473, EC 6.3.2.1). Catalysed by pantoate--beta-alanine ligase: PP1Y_AT35998.

Biotin biosynthesis, pimeloyl-ACP/CoA => biotin (module M00123, partly present):
(1) Pimeloyl-[acyl-carrier protein] <=> 8-Amino-7-oxononanoate. Pimeloyl-[acyl-carrier protein] + L-Alanine <=> 8-Amino-7-oxononanoate + Acyl-carrier protein + CO2 (R10124, EC 2.3.1.47). Catalysed by 8-amino-7-oxononanoate synthase: PP1Y_AT5642.
(2) New starting compound: Pimeloyl-CoA <=> 8-Amino-7-oxononanoate. Pimeloyl-CoA + L-Alanine <=> 8-Amino-7-oxononanoate + CoA + CO2 (R03210, EC 2.3.1.47). Catalysed by 8-amino-7-oxononanoate synthase: PP1Y_AT5642.
(3) 8-Amino-7-oxononanoate <=> 7,8-Diaminononanoate. S-Adenosyl-L-methionine + 8-Amino-7-oxononanoate <=> S-Adenosyl-4-methylthio-2-oxobutanoate + 7,8-Diaminononanoate (R03231, EC 2.6.1.62). Catalysed by adenosylmethionine---8-amino-7-oxononanoate aminotransferase: PP1Y_AT5612.
(4) 7,8-Diaminononanoate <=> Dethiobiotin. Reaction R03182. No gene is listed for this step.
(5) Dethiobiotin <=> Biotin. Dethiobiotin + Sulfur donor + 2 S-Adenosyl-L-methionine + 2 e- + 2 H+ <=> Biotin + 2 L-Methionine + 2 5'-Deoxyadenosine (R01078, EC 2.8.1.6). Catalysed by biotin synthase: PP1Y_AT29697.

Assimilatory sulfate reduction, sulfate => H2S (module M00176, partly present):
(1) Sulfate <=> Adenylyl sulfate. ATP + Sulfate <=> Diphosphate + Adenylyl sulfate (R00529, EC 2.7.7.4). Catalysed by bifunctional enzyme CysN/CysC: PP1Y_AT28667; sulfate adenylyltransferase subunit 2: PP1Y_AT28683.
(2) Adenylyl sulfate <=> 3'-Phosphoadenylyl sulfate. ATP + Adenylyl sulfate <=> ADP + 3'-Phosphoadenylyl sulfate (R00509, EC 2.7.1.25). Catalysed by bifunctional enzyme CysN/CysC: PP1Y_AT28667.
(3) 3'-Phosphoadenylyl sulfate <=> Sulfite. Thioredoxin + 3'-Phosphoadenylyl sulfate <=> Thioredoxin disulfide + Sulfite + Adenosine 3',5'-bisphosphate (R02021, EC 1.8.4.8). Catalysed by phosphoadenosine phosphosulfate reductase: PP1Y_AT9581.
(4) Sulfite <=> Hydrogen sulfide. Hydrogen sulfide + 3 NADP+ + 3 H2O <=> Sulfite + 3 NADPH + 3 H+ (R00858, EC 1.8.1.2). Catalysed by sulfite reductase (NADPH) hemoprotein beta-component: PP1Y_AT9596.

Naphthalene degradation, naphthalene => salicylate (module M00534, partly present):
(1) Naphthalene <=> cis-1,2-Dihydronaphthalene-1,2-diol. Naphthalene + Oxygen + NADH + H+ <=> cis-1,2-Dihydronaphthalene-1,2-diol + NAD+ (R02968, EC 1.14.12.12). Catalysed by naphthalene 1,2-dioxygenase subunit alpha: PP1Y_AT15992, PP1Y_AT31065.
